Vitamin B2 metabolism in Helicobacter pylori Rif2
Subsystem of AGORA2 Helicobacter pylori Rif2, a genome-scale metabolic model of Helicobacter pylori Rif2, version 2.01. It holds 11 reactions and 13 genes.
Reactions are grouped by the subsystem they have in other AGORA2 strains.

1. 3,4-Dihydroxy-2-butanone-4-phosphate synthase, EC 4.1.99.12
   D-ribulose 5-phosphate(2-) => 3,4-dihydroxy-2-butanone 4-phosphate + Formate + proton  (cytoplasm)
   Genes: 1234600.3.838_6.peg
   MetaNetX MNXR26412

2. riboflavin synthase, EC 2.5.1.9
   4-(1-D-Ribitylamino)-5-aminouracil + 3,4-dihydroxy-2-butanone 4-phosphate => 6,7-Dimethyl-8-(1-D-ribityl)lumazine + 2 Water + hydrogenphosphate  (cytoplasm)
   Genes: 1234600.3.2_8.peg
   MetaNetX MNXR82301

3. riboflavin synthase, EC 2.5.1.9
   2 6,7-Dimethyl-8-(1-D-ribityl)lumazine => 4-(1-D-Ribitylamino)-5-aminouracil + Riboflavin  (cytoplasm)
   Genes: 1234600.3.1670_10.peg
   MetaNetX MNXR84099

4. Riboflavin Kinase, EC 2.7.1.26
   ATP + Riboflavin => ADP + FMN + proton  (cytoplasm)
   Genes: 1234600.3.1140_19_17.peg
   KEGG R00549; MetaNetX MNXR103429

5. FMN Adenylyltransferase, EC 2.7.7.2
   ATP + FMN + proton => Flavin adenine dinucleotide oxidized + Diphosphate  (cytoplasm)
   Genes: 1234600.3.1140_19_17.peg
   Rhea 17240; KEGG R00161; MetaNetX MNXR95501

6. diaminohydroxyphosphoribosylaminopryrimidine deaminase (25drapp), EC 3.5.4.26
   2,5-Diamino-6-(ribosylamino)-4-(3H)-pyrimidinone 5-phosphate + Water + proton => 5-Amino-6-(5-phosphoribosylamino)uracil + Ammonium  (cytoplasm)
   Genes: 1234600.3."1593_2_5.peg or 1234600.3.278_4".peg

7. 5-amino-6-(5-phosphoribosylamino)uracil reductase, EC 1.1.1.193
   5-Amino-6-(5-phosphoribosylamino)uracil + proton + Nicotinamide adenine dinucleotide phosphate - reduced => 5-Amino-6-(5-phosphoribitylamino)uracil + Nicotinamide adenine dinucleotide phosphate  (cytoplasm)
   Genes: 1234600.3.1593_2_5.peg
   MetaNetX MNXR745

8. Ferroxidase, EC 1.16.3.1
   4 Fe2+ + 4 proton + O2 => 4 Fe3+ + 2 Water  (cytoplasm)
   Genes: C730_RS01250
   MetaNetX MNXR2250

9. GTP cyclohydrolase II, EC 3.5.4.25
   GTP + 3 Water => 2,5-Diamino-6-hydroxy-4-(5-phosphoribosylamino)-pyrimidine + Formate + 2 proton + Diphosphate  (cytoplasm)
   Genes: 1234600.3."836.peg or 1234600.3.838_6".peg
   MetaNetX MNXR2835

10. diaminohydroxyphosphoribosylaminopyrimidine deaminase, EC 3.5.4.26
   2,5-Diamino-6-hydroxy-4-(5-phosphoribosylamino)-pyrimidine + Water + proton => 5-Amino-6-(5-phosphoribosylamino)uracil + Ammonium  (cytoplasm)
   Genes: (C730_RS07745 or WP_000852747.1) and C730_RS07745
   MetaNetX MNXR82287

11. GTP diphosphokinase, EC 2.7.6.5
   ATP + GTP => AMP + Guanosine 3-diphosphate 5-triphosphate + proton  (cytoplasm)
   Genes: C730_RS03940
   MetaNetX MNXR69192

Genes: 1234600.3.1593_2_5.peg, 1234600.3.838_6.peg, C730_RS07745, WP_000852747.1, 1234600.3."1593_2_5.peg, 1234600.3.278_4".peg, C730_RS01250, 1234600.3.1140_19_17.peg, 1234600.3."836.peg, 1234600.3.838_6".peg, C730_RS03940, 1234600.3.2_8.peg, 1234600.3.1670_10.peg